# Cardiolipin Biosynthesis CL(16:1(9Z)/20:4(5Z,8Z,11Z,14Z)/22:6(4Z,7Z,10Z,13Z,16Z,19Z)/16:1(9Z)) (SMP0093274, PW094295)

Organism: Rattus norvegicus
Category: Metabolic

## Reactions
1. NADH + Dihydroxyacetone phosphate + Hydrogen Ion => NAD + Glycerol 3-phosphate; enzyme: Glycerol-3-phosphate dehydrogenase [NAD(+)], cytoplasmic (Gpd1l)
2. Palmitoleyl-CoA + Glycerol 3-phosphate => Coenzyme A + LPA(16:1(9Z)/0:0); enzyme: Glycerol-3-phosphate acyltransferase 2, mitochondrial (Gpat2)
3. LPA(16:1(9Z)/0:0) + Arachidonyl-CoA => Coenzyme A + PA(16:1(9Z)/20:4(5Z,8Z,11Z,14Z)); enzyme: 1-acylglycerol-3-phosphate O-acyltransferase 1
4. Transport: PA(16:1(9Z)/20:4(5Z,8Z,11Z,14Z)) [Mitochondrial Outer Membrane] => PA(16:1(9Z)/20:4(5Z,8Z,11Z,14Z)) [Mitochondrial Inner Membrane]
5. Cytidine triphosphate + PA(16:1(9Z)/20:4(5Z,8Z,11Z,14Z)) => Pyrophosphate + CDP-DG(16:1(9Z)/20:4(5Z,8Z,11Z,14Z)); enzyme: Phosphatidate cytidylyltransferase (Cds2); EC 2.7.7.41
6. CDP-DG(16:1(9Z)/20:4(5Z,8Z,11Z,14Z)) + Glycerol 3-phosphate => Cytidine monophosphate + PGP(16:1(9Z)/20:4(5Z,8Z,11Z,14Z)); enzyme: CDP-diacylglycerol--glycerol-3-phosphate 3-phosphatidyltransferase (Pgs1); EC 2.7.8.5
7. Water + PGP(16:1(9Z)/20:4(5Z,8Z,11Z,14Z)) => Phosphate + PG(16:1(9Z)/20:4(5Z,8Z,11Z,14Z)); enzyme: Phosphatidylglycerophosphatase and protein-tyrosine phosphatase 1 (Ptpmt1)
8. PG(16:1(9Z)/20:4(5Z,8Z,11Z,14Z)) + CDP-DG(22:6(4Z,7Z,10Z,13Z,16Z,19Z)/16:1(9Z)) => CL(16:1(9Z)/20:4(5Z,8Z,11Z,14Z)/22:6(4Z,7Z,10Z,13Z,16Z,19Z)/16:1(9Z)) + Cytidine monophosphate; enzyme: Cardiolipin synthase (CMP-forming) (Crls1)

## Linked pathways
Glycolysis via Dihydroxyacetone phosphate

## Proteins
Phosphatidate cytidylyltransferase (Cds2, G3V8W2); Phosphatidylglycerophosphatase and protein-tyrosine phosphatase 1 (Ptpmt1, G3V7B6); CDP-diacylglycerol--glycerol-3-phosphate 3-phosphatidyltransferase (Pgs1, D4A5W8); Cardiolipin synthase (CMP-forming) (Crls1, Q5U2V5); Glycerol-3-phosphate dehydrogenase [NAD(+)] (Gpd1l, D3ZAP9); Glycerol-3-phosphate acyltransferase 2, mitochondrial (Gpat2, D3ZI76); 1-acylglycerol-3-phosphate O-acyltransferase 1

## Metabolites
Arachidonyl-CoA; CDP-DG(16:1(9Z)/20:4(5Z,8Z,11Z,14Z)); CDP-DG(22:6(4Z,7Z,10Z,13Z,16Z,19Z)/16:1(9Z)); CL(16:1(9Z)/20:4(5Z,8Z,11Z,14Z)/22:6(4Z,7Z,10Z,13Z,16Z,19Z)/16:1(9Z)); Coenzyme A; Cytidine monophosphate; Cytidine triphosphate; Dihydroxyacetone phosphate; Glycerol 3-phosphate; Hydrogen Ion; LPA(16:1(9Z)/0:0); NAD; NADH; PA(16:1(9Z)/20:4(5Z,8Z,11Z,14Z)); PG(16:1(9Z)/20:4(5Z,8Z,11Z,14Z)); PGP(16:1(9Z)/20:4(5Z,8Z,11Z,14Z)); Palmitoleyl-CoA; Phosphate; Pyrophosphate; Water

## Description
Cardiolipin (CL) is an important component of the inner mitochondrial membrane where it constitutes about 20% of the total lipid composition. It is essential for the optimal function of numerous enzymes that are involved in mitochondrial energy metabolism (Wikipedia). Cardiolipin biosynthesis occurs mainly in the mitochondria, but there also exists an alternative synthesis route for CDP-diacylglycerol that takes place in the endoplasmic reticulum. This second route may supplement this pathway. All membrane-localized enzymes are coloured dark green in the image. First, dihydroxyacetone phosphate (or glycerone phosphate) from glycolysis is used by the cytosolic enzyme glycerol-3-phosphate dehydrogenase [NAD(+)] to synthesize sn-glycerol 3-phosphate. Second, the mitochondrial outer membrane enzyme glycerol-3-phosphate acyltransferase esterifies an acyl-group to the sn-1 position of sn-glycerol 3-phosphate to form 1-acyl-sn-glycerol 3-phosphate (lysophosphatidic acid or LPA). Third, the enzyme 1-acyl-sn-glycerol-3-phosphate acyltransferase converts LPA into phosphatidic acid (PA or 1,2-diacyl-sn-glycerol 3-phosphate) by esterifying an acyl-group to the sn-2 position of the glycerol backbone. PA is then transferred to the inner mitochondrial membrane to continue cardiolipin synthesis. Fourth, magnesium-dependent phosphatidate cytidylyltransferase catalyzes the conversion of PA into CDP-diacylglycerol. Fifth, CDP-diacylglycerol--glycerol-3-phosphate 3-phosphatidyltransferase synthesizes phosphatidylglycerophosphate (PGP). Sixth, phosphatidylglycerophosphatase and protein-tyrosine phosphatase dephosphorylates PGP to form phosphatidylglycerol (PG). Last, cardiolipin synthase catalyzes the synthesis of cardiolipin by transferring a phosphatidyl group from a second CDP-diacylglycerol to PG. It requires a divalent metal cation cofactor.